One subsystem of Model Exported from COBRA Toolbox (emilpaulitz/PCM), a genome-scale metabolic model of Arabidopsis thaliana: 5 reactions and 10 genes.

reaction | equation | compartment | EC | gene rule | PMID
L-tyrosine:2-oxoglutarate aminotransferase | alpha-Ketoglutarate, 2-Oxoglutarate + H+, proton + L-Tyrosine ⇌ Glutamate + 3-(4-Hydroxyphenyl)pyruvate | chloroplast | 2.6.1.1, 2.6.1.9 | ASP5 or ASP3 or HISN6B or HPA1 or AAT | -
4-hydroxyphenylpyruvate:oxygen oxidoreductase (hydroxylating,decarboxylating); 1.13.11.27 | O2, oxygen + 3-(4-Hydroxyphenyl)pyruvate → CO2, carbon dioxide + Homogentisate | chloroplast | 1.13.11.27 | PDS1 | -
all-trans-nonaprenyl-diphosphate:homogentisate nonaprenyltransferase (decarboxylating); 2.5.1.117 | all-trans-Nonaprenyl diphosphate + Homogentisate ⇌ CO2, carbon dioxide + Diphosphate, Pyrophosphate + 3 H+, proton + 2-Methyl-6-solanyl-1,4-benzoquinol | chloroplast | 2.5.1.117 | HST | -
geranylgeranyl-diphosphate:isopentenyl-diphosphate transtransferase (adding 5 isopentenyl units; 2.5.1.85 | 3 H+, proton + 5 [PR0101] Isopentenyl_diphosphate + Geranylgeranyl_diphosphate → 5 Diphosphate, Pyrophosphate + all-trans-Nonaprenyl diphosphate | chloroplast | 2.5.1.85 | SPS2 or SPS1 | -
S-adenosyl-L-methionine:2-methyl-6-solanyl-1,4-benzoquinol C3-methyltransferase | S-Adenosylmethionine + 2-Methyl-6-solanyl-1,4-benzoquinol → Adenosylhomocysteine + H+, proton + Plastoquinol-9 | chloroplast | 2.1.1.295 | APG1 | -

Subsystem: Plastoquinone biosynthesis